Alanine, aspartate and glutamate metabolism - Streptococcus pyogenes MGAS9429 (serotype M12)
KEGG pathway spk00250
Organism: Streptococcus pyogenes MGAS9429 (serotype M12) (Prokaryotes > Bacteria > Bacilli > Streptococcus)
Projected from a reference pathway through KEGG orthologs, so not all of it need apply to this organism.
Class: Metabolism > Amino acid metabolism

[Reactions]
- Succinate semialdehyde => Succinate. Succinate semialdehyde + NAD+ + H2O <=> Succinate + NADH + H+ (R00713, EC 1.2.1.16). Catalysed by succinate-semialdehyde dehydrogenase / glutarate-semialdehyde dehydrogenase: gabD (MGAS9429_Spy0904).
- Succinate semialdehyde => Succinate. Succinate semialdehyde + NADP+ + H2O <=> Succinate + NADPH + H+ (R00714, EC 1.2.1.16, 1.2.1.79). Catalysed by succinate-semialdehyde dehydrogenase / glutarate-semialdehyde dehydrogenase: gabD.
- L-Glutamate => L-Glutamine. ATP + L-Glutamate + Ammonia <=> ADP + Orthophosphate + L-Glutamine (R00253, EC 6.3.1.2). Catalysed by glutamine synthetase: glnA (MGAS9429_Spy1601).
- L-Glutamine => Ammonia + L-Glutamate. L-Glutamine + H2O <=> L-Glutamate + Ammonia (R00256, EC 6.3.5.5). Catalysed by carbamoyl-phosphate synthase large subunit: carB (MGAS9429_Spy0699); carbamoyl-phosphate synthase small subunit: carA (MGAS9429_Spy0697).
- L-Glutamine => Carbamoyl phosphate. 2 ATP + L-Glutamine + HCO3- + H2O <=> 2 ADP + Orthophosphate + L-Glutamate + Carbamoyl phosphate (R00575, EC 6.3.5.5). Catalysed by carbamoyl-phosphate synthase large subunit: carB; carbamoyl-phosphate synthase small subunit: carA.
- L-Glutamine => D-Glucosamine 6-phosphate. L-Glutamine + D-Fructose 6-phosphate <=> L-Glutamate + D-Glucosamine 6-phosphate (R00768, EC 2.6.1.16). Catalysed by glutamine---fructose-6-phosphate transaminase (isomerizing): glmS (MGAS9429_Spy1090).
- L-Glutamine => 5-Phosphoribosylamine. 5-Phosphoribosylamine + Diphosphate + L-Glutamate <=> L-Glutamine + 5-Phospho-alpha-D-ribose 1-diphosphate + H2O (R01072, EC 2.4.2.14). Catalysed by amidophosphoribosyltransferase: purF (MGAS9429_Spy0024).
- L-Alanine <=> Pyruvate. L-Alanine + 2-Oxoglutarate <=> Pyruvate + L-Glutamate (R00258, EC 2.6.1.2). Catalysed by alanine-synthesizing transaminase: MGAS9429_Spy1514.
- L-Aspartate => L-Asparagine. ATP + L-Aspartate + Ammonia <=> AMP + Diphosphate + L-Asparagine (R00483, EC 6.3.1.1). Catalysed by aspartate--ammonia ligase: asnA (MGAS9429_Spy1263).
- L-Asparagine => L-Aspartate. L-Asparagine + H2O <=> L-Aspartate + Ammonia (R00485, EC 3.5.1.1). Catalysed by L-asparaginase: asnB (MGAS9429_Spy1517).
- L-Asparagine => 2-Oxosuccinamate. L-Asparagine + 2-Oxo acid <=> 2-Oxosuccinamate + L-Amino acid (R01346, EC 2.6.1.14). Catalysed by asparagine---oxo-acid transaminase: aspC (MGAS9429_Spy0527).
- L-Aspartate => N6-(1,2-Dicarboxyethyl)-AMP. GTP + IMP + L-Aspartate <=> GDP + Orthophosphate + N6-(1,2-Dicarboxyethyl)-AMP (R01135, EC 6.3.4.4). Catalysed by adenylosuccinate synthase: purA (MGAS9429_Spy0138).
- N6-(1,2-Dicarboxyethyl)-AMP => Fumarate. N6-(1,2-Dicarboxyethyl)-AMP <=> Fumarate + AMP (R01083, EC 4.3.2.2). Catalysed by adenylosuccinate lyase: purB (MGAS9429_Spy0034).
- L-Aspartate => N-Carbamoyl-L-aspartate. Carbamoyl phosphate + L-Aspartate <=> Orthophosphate + N-Carbamoyl-L-aspartate (R01397, EC 2.1.3.2). Catalysed by aspartate carbamoyltransferase catalytic subunit: pyrB (MGAS9429_Spy0696).
